One subsystem of AGORA2 Escherichia coli ARS4 2123, a genome-scale metabolic model of Escherichia coli ARS4 2123, version 2.01: 8 reactions and 17 genes.

- Acetyl-CoA + L-glutamate → N-acetyl-L-glutamate(2-) + CoA + H+ in the cytosol. N-acetylglutamate synthase (EC 2.3.1.1), encoded by 1005563.3.3160_1.peg.
- N(2)-acetyl-L-ornithine + H2O ⇌ Acetate + Ornithine in the cytosol. Acetylornithine deacetylase, reversible (EC 3.5.1.14, 3.5.1.16), encoded by 1005563.3.2003_10.peg or 1005563.3.2996_14.peg or 1005563.3.3691_8.peg.
- L-arginine + Glycine ⇌ guanidinoacetic acid + Ornithine in the cytosol. Glycine Amidinotransferase, Cytosolic (EC 2.1.4.1), encoded by ECARS42123_RS18840 or ECARS42123_RS22690 or ECARS42123_RS10005 or ECARS42123_RS02830.
- Carbamoyl phosphate + Ornithine ⇌ L-citrulline + H+ + phosphate in the cytosol. ornithine carbamoyltransferase (EC 2.1.3.3), encoded by 1005563.3.4652_21.peg or 1005563.3.4657_21.peg.
- H+ + Ornithine → CO2 + Putrescine in the cytosol. Ornithine Decarboxylase (EC 4.1.1.17), encoded by (ECARS42123_RS19710 or ECARS42123_RS07670 or WP_000839785.1) or (WP_001120721.1 or ECARS42123_RS08185).
- S-Adenosylmethioninamine + Putrescine → 5-Methylthioadenosine + H+ + Spermidine in the cytosol. Spermidine Synthase (EC 2.5.1.16), encoded by ECARS42123_RS22160.
- 2-acetamido-5-oxopentanoate + NADP+ + phosphate ⇌ N-acetyl-L-gamma-glutamyl phosphate(3-) + H+ + NADPH in the cytosol. N-acetyl-g-glutamyl-phosphate reductase (EC 1.2.1.38), encoded by 1005563.3.4342_5.peg.
- L-Glutamate 5-semialdehyde → 1-Pyrroline-5-carboxylate + H2O + H+ in the cytosol. L-Glutamate 5-Semialdehyde Dehydratase (Spontaneous), no gene assigned.

Genes: 1005563.3.3160_1.peg, 1005563.3.2003_10.peg, 1005563.3.2996_14.peg, 1005563.3.3691_8.peg, 1005563.3.4342_5.peg, ECARS42123_RS18840, ECARS42123_RS22690, ECARS42123_RS10005, ECARS42123_RS02830, 1005563.3.4652_21.peg, 1005563.3.4657_21.peg, ECARS42123_RS19710, ECARS42123_RS07670, WP_000839785.1, WP_001120721.1, ECARS42123_RS08185, ECARS42123_RS22160

Subsystem: Urea cycle